Path2Models BMID000000142482: Reactions with no subsystem (part 1 of 7)
Organism: Escherichia coli (strain UM146)
984 reactions and 736 genes.

1. R07462 (MNXR17316_i), EC 2.7.7.73
   C15814 <-> C15815  (intracellular)
   Genes: UM146_16705

2. R07465 (MNXR17319_i)
   2-iminoacetate + C15815 + L-tyrosine zwitterion <-> 4-methyl-5-(2-phosphonatooxyethyl)thiazole(2-)  (intracellular)
   Genes: UM146_16715

3. R07464 (MNXR17318_i)
   4-methyl-5-(2-phosphonatooxyethyl)thiazole(2-) <-> C15815 + 1-deoxy-D-xylulose 5-phosphate(2-) + L-tyrosine zwitterion  (intracellular)
   Genes: UM146_16715 or UM146_16720

4. MNXR24802_i, EC 2.8.1.10
   2-iminoacetate + 1-deoxy-D-xylulose 5-phosphate(2-) + a thiocarboxy-adenylated-[ThiS-Protein] <-> a ThiS sulfur-carrier protein + 2 H2O + (R,Z)- 2-(2-carboxy-4-methylthiazol-5(2H)-ylidene)ethyl phosphate  (intracellular)
   Genes: MetaCyc_GI9Z_3341_MONOMER

5. MNXR24017_i, EC 2.7.7.73
   diphosphate(3-) + a carboxy-adenylated-[ThiS sulfur-carrier protein] <-> a ThiS sulfur-carrier protein + ATP  (intracellular)

6. MNXR62641_i, EC 2.5.1.3
   2 H(+) + 2-Methyl-4-amino-5-hydroxymethylpyrimidine diphosphate + (R,Z)- 2-(2-carboxy-4-methylthiazol-5(2H)-ylidene)ethyl phosphate <-> diphosphate(3-) + CO(2) + thiamine(1+) monophosphate(2-)  (intracellular)
   Genes: MetaCyc_GI9Z_3338_MONOMER

7. pyruvate:NAD+ 2-oxidoreductase (CoA-acetylating) (MNXR4132_i), EC 1.2.1.-, 1.2.1.51, 1.2.4.1, 1.8.1.4, 2.3.1.12
   CoA + pyruvate + NAD(+) <-> NADH(2-) + CO(2) + acetyl-CoA(4-)  (intracellular)
   Genes: UM146_00760 or UM146_13035 or UM146_13535 or UM146_20010 or UM146_20425 or UM146_22045 or UM146_23375 or UM146_23380 or UM146_23385 or MetaCyc_GI9Z_2640_MONOMER or MetaCyc_GI9Z_4667_MONOMER

8. Acetyl-CoA:carbon-dioxide ligase (ADP-forming) (MNXR48676_i), EC 6.4.1.2
   acetyl-CoA(4-) + Carboxybiotin-carboxyl-carrier protein <-> malonyl-CoA(5-) + Holo-[carboxylase]  (intracellular)
   Genes: UM146_00130 or UM146_00135 or UM146_05230 or UM146_23730

9. biotin-carboxyl-carrier-protein:carbon-dioxide ligase (ADP-forming) (MNXR48675_i), EC 6.3.4.14
   ATP + bicarbonate + Holo-[carboxylase] <-> Carboxybiotin-carboxyl-carrier protein + ADP + phosphate  (intracellular)
   Genes: UM146_00130 or UM146_00135 or UM146_05230 or UM146_23730

10. MNXR19372_i, EC 2.3.1.128
   CoA + a ribosomal protein-N-acetyl-L-alanine <-> acetyl-CoA(4-) + a ribosomal protein-L-alanine  (intracellular)
   Genes: MetaCyc_GI9Z_2381_MONOMER or MetaCyc_GI9Z_4518_MONOMER

11. MNXR63950_i, EC 2.3.1.16, 2.3.1.n11
   CoA + 3-oxo-5,6-dehydrosuberyl-CoA <-> acetyl-CoA(4-) + 2,3-dehydroadipyl-CoA  (intracellular)

12. MNXR63951_i, EC 4.2.1.17
   H2O + 2,3-dehydroadipyl-CoA <-> 3-hydroxyadipyl-CoA  (intracellular)
   Genes: MetaCyc_GI9Z_4070_MONOMER or MetaCyc_GI9Z_1022_MONOMER

13. MNXR63213_i, EC 2.3.1.174
   CoA + 3-oxoadipyl-CoA(5-) <-> acetyl-CoA(4-) + succinyl-CoA  (intracellular)

14. MNXR61980_i, EC 2.3.1.46
   CoA + O-succinyl-L-homoserinate(1-) <-> L-homoserine zwitterion + succinyl-CoA  (intracellular)
   Genes: MetaCyc_GI9Z_4020_MONOMER

15. MNXR61836_i, EC 2.3.1.37
   H(+) + glycine + succinyl-CoA <-> CoA + CO(2) + 5-aminolevulinate  (intracellular)

16. 2-Oxoglutarate dehydrogenase complex (MNXR595_i), EC 1.2.1.52, 1.2.4.2, 1.8.1.4, 2.3.1.61
   CoA + 2-oxoglutarate + NAD(+) <-> NADH(2-) + CO(2) + succinyl-CoA(5-)  (intracellular)
   Genes: UM146_13990 or UM146_13995 or UM146_20415 or UM146_20420 or UM146_20425 or UM146_23385

17. 2-oxoglutarate:[dihydrolipoyllysine-residue succinyltransferase]-lipoyllysine 2-oxidoreductase (decarboxylating, acceptor-succinylating) (MNXR48458_i), EC 1.2.4.2
   2 H(+) + 2-oxoglutarate + Enzyme N6-(lipoyl)lysine <-> CO(2) + [Dihydrolipoyllysine-residue succinyltransferase] S-succinyldihydrolipoyllysine  (intracellular)
   Genes: UM146_13990 or UM146_13995 or UM146_20415 or UM146_20420 or UM146_20425 or UM146_23385

18. R09094 (MNXR55423_i)
   H(+) + formate <-> CO(2) + H2  (intracellular)
   Genes: UM146_09655 or UM146_09660 or UM146_09665 or UM146_19690 or UM146_19695 or UM146_19700 or UM146_19705 or UM146_20615 or UM146_20620 or MetaCyc_GI9Z_590_MONOMER

19. RXN-13158.c (MNXR5662_i), EC 1.1.1.85
   NAD(+) + (2R,3S)-3-isopropylmalate(2-) <-> NADH(2-) + CO(2) + 4-methyl-2-oxopentanoate  (intracellular)
   Genes: UM146_23160 or MetaCyc_GI9Z_4626_MONOMER

20. MNXR55224_i, EC 2.5.1.74
   H(+) + 1,4-dihydroxy-2-naphthoate + all-trans-Octaprenyl diphosphate <-> diphosphate(3-) + CO(2) + 2-demethylmenaquinol-8  (intracellular)
   Genes: MetaCyc_GI9Z_3970_MONOMER

21. MNXR710_i, EC 2.1.1.163
   H(+) + S-adenosyl-L-homocysteine + menaquinol-8 <-> S-adenosyl-L-methionine + 2-demethylmenaquinol-8  (intracellular)
   Genes: MetaCyc_GI9Z_3876_MONOMER

22. S-adenosyl-L-methionine:tRNA 5-methylaminomethyl-2-thiouridine methyltransferase (MNXR59168_i), EC 2.1.1.61
   H(+) + S-adenosyl-L-homocysteine + tRNA containing 5-methylaminomethyl-2-thiouridylate <-> S-adenosyl-L-methionine + a tRNA containing 5-aminomethyl-2-thiouridine  (intracellular)
   Genes: MetaCyc_GI9Z_1038_MONOMER

23. MNXR57541_i, EC 2.1.1.221
   H(+) + S-adenosyl-L-homocysteine + N1-methylguanine9 in tRNA <-> guanine9 in tRNA + S-adenosyl-L-methionine  (intracellular)
   Genes: MetaCyc_GI9Z_731_MONOMER

24. MNXR57540_i, EC 2.1.1.228
   H(+) + S-adenosyl-L-homocysteine + N1-methylguanine37 in tRNA <-> guanine37 in tRNA + S-adenosyl-L-methionine  (intracellular)
   Genes: MetaCyc_GI9Z_731_MONOMER

25. MNXR52141_i, EC 2.1.1.-, 2.1.1.163
   S-adenosyl-L-homocysteine + a menaquinone <-> a demethylmenaquinone + S-adenosyl-L-methionine  (intracellular)
   Genes: MetaCyc_GI9Z_3876_MONOMER

26. S-adenosyl-L-methionine:uroporphyrinogen-III C-methyltransferase (MNXR5475_i), EC 2.1.1.107
   H(+) + S-adenosyl-L-homocysteine + precorrin-1(8-) <-> S-adenosyl-L-methionine + uroporphyrinogen III(8-)  (intracellular)
   Genes: MetaCyc_GI9Z_3824_MONOMER

27. MNXR6043_i, EC 2.1.1.107
   S-adenosyl-L-homocysteine + precorrin-2(7-) <-> S-adenosyl-L-methionine + precorrin-1(8-)  (intracellular)
   Genes: MetaCyc_GI9Z_3824_MONOMER

28. MNXR5286_i, EC 2.1.1.107
   H(+) + 2 S-adenosyl-L-homocysteine + precorrin-2(7-) <-> 2 S-adenosyl-L-methionine + uroporphyrinogen III(8-)  (intracellular)
   Genes: MetaCyc_GI9Z_3824_MONOMER

29. MNXR57399_i, EC 2.1.1.189
   H(+) + 5-methyluracil747 in 23S rRNA + S-adenosyl-L-homocysteine <-> uracil747 in 23S rRNA + S-adenosyl-L-methionine  (intracellular)
   Genes: MetaCyc_GI9Z_530_MONOMER

30. MNXR57577_i, EC 4.1.99.17
   3 H(+) + 5'-deoxyadenosine + formate + L-methionine zwitterion + 4-amino-2-methyl-5-phosphonatomethylpyrimidine(2-) + carbon monoxide <-> S-adenosyl-L-methionine + 5-amino-1-(5-phosphonato-D-ribosyl)imidazol-3-ium  (intracellular)

31. MNXR21696_i, EC 2.1.1.64
   H(+) + an ubiquinol + S-adenosyl-L-homocysteine <-> S-adenosyl-L-methionine + a demethylated ubiquinol  (intracellular)
   Genes: MetaCyc_GI9Z_3876_MONOMER or MetaCyc_GI9Z_1129_MONOMER

32. MNXR13760_i, EC 2.1.1.64
   H(+) + S-adenosyl-L-homocysteine + ubiquinol-6 <-> S-adenosyl-L-methionine + 3-demethylubiquinol-6  (intracellular)
   Genes: MetaCyc_GI9Z_1129_MONOMER

33. MNXR1632_i, EC 2.1.1.64
   H(+) + S-adenosyl-L-homocysteine + ubiquinol-8 <-> S-adenosyl-L-methionine + 3-demethylubiquinol-8  (intracellular)

34. MNXR62055_i, EC 1.14.-.-
   H2O + 3-demethylubiquinol-8 + an oxidized electron acceptor <-> 5-methoxy-2-methyl-3-octaprenylhydroquinone + AH2 + dioxygen  (intracellular)
   Genes: MetaCyc_GI9Z_2836_MONOMER

35. MNXR36762_i, EC 2.1.1.201
   H(+) + 5-methoxy-2-methyl-3-octaprenylhydroquinone + S-adenosyl-L-homocysteine <-> S-adenosyl-L-methionine + 6-methoxy-2-octaprenylhydroquinone  (intracellular)

36. MNXR36761_i, EC 1.14.13.-
   H2O + NADP(+) + 6-methoxy-2-octaprenylhydroquinone <-> H(+) + 2-methoxy-6-(all-trans-octaprenyl)phenol + dioxygen + NADPH  (intracellular)
   Genes: MetaCyc_GI9Z_401_MONOMER

37. MNXR61914_i, EC 1.9.3.1
   2 H2O + 4 ferricytochrome c <-> 4 a reduced c-type cytochrome + dioxygen  (intracellular)
   Genes: MetaCyc_GI9Z_910_MONOMER

38. MNXR62050_i, EC 1.7.2.5
   H2O + 2 ferricytochrome c + dinitrogen oxide <-> 2 H(+) + 2 a reduced c-type cytochrome + 2 nitric oxide  (intracellular)
   Genes: MetaCyc_GI9Z_604_MONOMER or MetaCyc_GI9Z_605_MONOMER

39. MNXR61471_i, EC 1.7.2.2
   7 H(+) + nitrite + 6 a reduced c-type cytochrome <-> NH4(+) + 2 H2O + 6 ferricytochrome c  (intracellular)
   Genes: MetaCyc_GI9Z_4104_MONOMER

40. MNXR61999_i, EC 1.1.2.3
   (S)-lactate + 2 ferricytochrome c <-> 2 a reduced c-type cytochrome + pyruvate  (intracellular)
   Genes: MetaCyc_GI9Z_4084_MONOMER or MetaCyc_GI9Z_3631_MONOMER

41. MNXR62554_i, EC 1.7.2.4
   H2O + 2 ferricytochrome c + dinitrogen <-> 2 H(+) + 2 a reduced c-type cytochrome + dinitrogen oxide  (intracellular)

42. MNXR62051_i, EC 1.7.2.1
   H2O + nitric oxide + ferricytochrome c <-> 2 H(+) + nitrite + a reduced c-type cytochrome  (intracellular)

43. MNXR63083_i, EC 1.7.2.-
   3 H(+) + a reduced c-type cytochrome + nitric oxide <-> ferricytochrome c + hydroxylamine  (intracellular)

44. MNXR61449_i, EC 1.10.2.2
   2 a reduced c-type cytochrome + L-glutamine residue <-> an ubiquinol + 2 ferricytochrome c  (intracellular)

45. MNXR63912_i, EC 1.6.5.3, 1.6.5.9
   H(+) + NADH(2-) + L-glutamine residue <-> an ubiquinol + NAD(+)  (intracellular)
   Genes: MetaCyc_GI9Z_1085_MONOMER

46. MNXR62045_i, EC 1.6.5.3
   5 H(+) + NADH(2-) + L-glutamine residue <-> 4 H(+) + an ubiquinol + NAD(+)  (intracellular)
   Genes: MetaCyc_GI9Z_1085_MONOMER

47. MNXR63948_i, EC 1.3.5.2, 1.3.99.11
   (S)-dihydroorotate + L-glutamine residue <-> an ubiquinol + orotate  (intracellular)

48. MNXR62271_i, EC 1.1.5.5
   ethanol + L-glutamine residue <-> an ubiquinol + acetaldehyde  (intracellular)
   Genes: MetaCyc_GI9Z_267_MONOMER or MetaCyc_GI9Z_1918_MONOMER or MetaCyc_GI9Z_2153_MONOMER or MetaCyc_GI9Z_2818_MONOMER or MetaCyc_GI9Z_3100_MONOMER or MetaCyc_GI9Z_3617_MONOMER

49. MNXR63900_i, EC 1.1.5.3
   L-glutamine residue + sn-glycerol 3-phosphate(2-) <-> an ubiquinol + glycerone phosphate  (intracellular)
   Genes: MetaCyc_GI9Z_1120_MONOMER or MetaCyc_GI9Z_1121_MONOMER or MetaCyc_GI9Z_3435_MONOMER

50. MNXR63907_i, EC 1.10.3.10
   8 H(+) + 2 H2O + 2 L-glutamine residue <-> 8 H(+) + 2 an ubiquinol + dioxygen  (intracellular)
   Genes: MetaCyc_GI9Z_3029_MONOMER or MetaCyc_GI9Z_3030_MONOMER or MetaCyc_GI9Z_3031_MONOMER or MetaCyc_GI9Z_3032_MONOMER

51. MNXR63906_i, EC 1.10.3.-
   4 H(+) + 2 H2O + 2 L-glutamine residue <-> 4 H(+) + 2 an ubiquinol + dioxygen  (intracellular)
   Genes: MetaCyc_GI9Z_2775_MONOMER or MetaCyc_GI9Z_2776_MONOMER

52. MNXR62587_i, EC 1.10.3.10, 1.10.3.11
   5 H(+) + 2 H2O + 2 L-glutamine residue <-> 5 H(+) + 2 an ubiquinol + dioxygen  (intracellular)
   Genes: MetaCyc_GI9Z_2520_MONOMER or MetaCyc_GI9Z_2521_MONOMER or MetaCyc_GI9Z_2775_MONOMER or MetaCyc_GI9Z_2776_MONOMER

53. MNXR64189_i, EC 1.3.5.1
   succinate(2-) + L-glutamine residue <-> an ubiquinol + fumarate(2-)  (intracellular)
   Genes: MetaCyc_GI9Z_2785_MONOMER or MetaCyc_GI9Z_2786_MONOMER

54. MNXR63940_i, EC 1.7.99.4
   nitrite + H2O + L-glutamine residue <-> an ubiquinol + nitrate  (intracellular)
   Genes: MetaCyc_GI9Z_1155_MONOMER or MetaCyc_GI9Z_1157_MONOMER or MetaCyc_GI9Z_1927_MONOMER or MetaCyc_GI9Z_1928_MONOMER or MetaCyc_GI9Z_1929_MONOMER or MetaCyc_GI9Z_1930_MONOMER or MetaCyc_GI9Z_2165_MONOMER or MetaCyc_GI9Z_2166_MONOMER or MetaCyc_GI9Z_2168_MONOMER

55. MNXR61961_i, EC 1.1.5.2
   beta-D-glucose + L-glutamine residue <-> an ubiquinol + D-glucono-1,5-lactone  (intracellular)
   Genes: MetaCyc_GI9Z_4677_MONOMER

56. MNXR62394_i, EC 1.2.5.1
   H2O + pyruvate + L-glutamine residue <-> CO(2) + an ubiquinol + acetate  (intracellular)
   Genes: MetaCyc_GI9Z_2640_MONOMER or MetaCyc_GI9Z_4667_MONOMER

57. citrate oxaloacetate-lyase (forming acetate from the pro-S carboxymethyl group of citrate) (MNXR1171_i), EC 4.1.3.6
   citrate <-> acetate + oxaloacetate  (intracellular)
   Genes: UM146_14425 or UM146_14430 or UM146_14435 or UM146_14020 or MetaCyc_GI9Z_2873_MONOMER or MetaCyc_GI9Z_2874_MONOMER or MetaCyc_GI9Z_2875_MONOMER

58. O3-acetyl-L-serine:thiosulfate 2-amino-2-carboxyethyltransferase (reducing, L-cysteine-forming) (MNXR15807_i), EC 2.5.1.47, 2.5.1.49, 4.2.99.8
   H(+) + thioredoxin + trioxidosulfanidosulfate(1-) + O-acetyl-L-serine zwitterion <-> thioredoxin disulfide + acetate + L-cysteine zwitterion + HSO(3)(-)  (intracellular)
   Genes: UM146_04520 or UM146_04550

59. O3-Acetyl-L-serine acetate-lyase (adding hydrogen sulfide) (MNXR15376_i), EC 2.5.1.47
   2 H(+) + acetate + L-selenocysteine zwitterion <-> H(+) + O-acetyl-L-serine zwitterion + hydrogen selenide  (intracellular)
   Genes: MetaCyc_GI9Z_905_MONOMER or MetaCyc_GI9Z_899_MONOMER

60. MNXR62703_i
   H(+) + NADPH + glutathioselenol(1-) <-> NADP(+) + glutathione + hydrogen selenide  (intracellular)

61. MNXR62701_i
   H(+) + NADPH + selenodiglutathione(2-) <-> H(+) + NADP(+) + glutathione + glutathioselenol(1-)  (intracellular)

62. MNXR62674_i, EC 1.8.4.9
   3 H(+) + selenous acid + AMP + glutathione disulfide(2-) <-> 2 H(+) + adenosine 5'-phosphoselenate + 2 glutathione  (intracellular)

63. MNXR24289_i
   2,2'-dithiodiethanol + 2 glutathione <-> glutathione disulfide(2-) + 2 mercaptoethanol  (intracellular)
   Genes: MetaCyc_GI9Z_4879_MONOMER

64. MNXR20655_i, EC 1.8.4.-
   2 glutathione + an oxidized glutaredoxin <-> glutathione disulfide(2-) + a reduced glutaredoxin  (intracellular)

65. MNXR24028_i, EC 1.20.4.1
   H2O + arsenite(1-) + an oxidized glutaredoxin <-> a reduced glutaredoxin + arsenate(2-)  (intracellular)
   Genes: MetaCyc_GI9Z_3524_MONOMER

66. MNXR37677_i, EC 2.4.2.1
   purine ribonucleoside + arsenate(2-) <-> ribose-1-arsenate + purine nucleobase  (intracellular)
   Genes: MetaCyc_GI9Z_913_MONOMER or MetaCyc_GI9Z_4531_MONOMER

67. MNXR22786_i
   H(+) + ribose-1-arsenate + dihydrolipoate <-> lipoate + aldehydo-D-ribose + arsenite(1-)  (intracellular)
   Genes: MetaCyc_GI9Z_3524_MONOMER

68. MNXR5507_i, EC 3.2.2.-
   H2O + cytidine <-> aldehydo-D-ribose + cytosine  (intracellular)

69. MNXR20082_i, EC 3.2.2.7
   H2O + adenosine <-> adenine + aldehydo-D-ribose  (intracellular)

70. MNXR62118_i, EC 2.7.1.15
   H(+) + ADP + D-ribose 5-phosphate <-> aldehydo-D-ribose + ATP  (intracellular)
   Genes: MetaCyc_GI9Z_3776_MONOMER

71. MNXR24172_i, EC 3.2.2.1
   H2O + guanosine <-> aldehydo-D-ribose + guanine  (intracellular)

72. MNXR24255_i
   beta-D-ribose <-> aldehydo-D-ribose  (intracellular)

73. MNXR6175_i, EC 3.2.2.3
   H2O + uridine <-> uracil + aldehydo-D-ribose  (intracellular)

74. MNXR24137_i, EC 3.2.2.27
   uracil + an AP(apurinic or apyrimidinic) site created by glycosylic bond cleavage <-> a DNA with uracil  (intracellular)
   Genes: MetaCyc_GI9Z_763_MONOMER

75. MNXR63854_i, EC 2.4.2.29
   7-ammoniomethyl-7-deazaguanine + a guanine34 in tRNA <-> a 7-aminomethyl-7-deazaguanosine34 in tRNA + guanine  (intracellular)
   Genes: MetaCyc_GI9Z_3055_MONOMER

76. MNXR24120_i, EC 2.4.99.17
   2 H(+) + an epoxyqueuosine34 in tRNA + adenine + L-methionine zwitterion <-> a 7-aminomethyl-7-deazaguanosine34 in tRNA + S-adenosyl-L-methionine  (intracellular)
   Genes: MetaCyc_GI9Z_3056_MONOMER

77. MNXR35271_i, EC 2.1.1.64
   H(+) + S-adenosyl-L-homocysteine + ubiquinol-9 <-> S-adenosyl-L-methionine + 3-demethylubiquinol-9  (intracellular)

78. MNXR23718_i, EC 2.1.1.64
   H(+) + ubiquinol-7 + S-adenosyl-L-homocysteine <-> S-adenosyl-L-methionine + 3-demethylubiquinol-7  (intracellular)

79. MNXR23725_i, EC 2.1.1.64
   H(+) + S-adenosyl-L-homocysteine + ubiquinol-10 <-> S-adenosyl-L-methionine + 3-demethylubiquinol-10  (intracellular)

80. MNXR64212_i, EC 2.1.1.35
   H(+) + S-adenosyl-L-homocysteine + a tRNA containing 5-methyluridine54 <-> S-adenosyl-L-methionine + a tRNA uridine54  (intracellular)
   Genes: MetaCyc_GI9Z_4011_MONOMER

81. MNXR62389_i, EC 2.1.1.197
   S-adenosyl-L-homocysteine + malonyl-CoA methyl ester <-> S-adenosyl-L-methionine + malonyl-CoA  (intracellular)

82. MNXR61852_i, EC 6.4.1.2
   H(+) + ADP + phosphate + malonyl-CoA <-> acetyl-CoA(4-) + ATP + bicarbonate  (intracellular)
   Genes: MetaCyc_GI9Z_27_MONOMER or MetaCyc_GI9Z_28_MONOMER or MetaCyc_GI9Z_1046_MONOMER or MetaCyc_GI9Z_4738_MONOMER

83. MNXR6776_i, EC 4.1.1.31
   oxaloacetate + phosphate <-> bicarbonate + phosphoenolpyruvate  (intracellular)
   Genes: MetaCyc_GI9Z_3998_MONOMER

84. MNXR20175_i, EC 6.3.4.14
   H(+) + a carboxylated-biotinylated [BCCP dimer] + ADP + phosphate <-> ATP + bicarbonate + a biotinylated [BCCP dimer]  (intracellular)

85. MNXR62331_i, EC 1.2.1.27
   H(+) + NADH(2-) + bicarbonate + propanoyl-CoA <-> CoA + H2O + NAD(+) + (S)-methylmalonate semialdehyde  (intracellular)

86. RXN-14056
   (R)-methylmalonate-semialdehyde <-> (S)-methylmalonate semialdehyde  (intracellular)

87. L-Histidinol:NAD+ oxidoreductase (MNXR2968_i), EC 1.1.1.23
   3 H(+) + 2 NADH(2-) + L-histidine zwitterion <-> L-histidinol(1+) + H2O + 2 NAD(+)  (intracellular)
   Genes: UM146_06695 or MetaCyc_GI9Z_1334_MONOMER

88. NADH:acceptor oxidoreductase (MNXR56309_i), EC 1.6.99.3, 1.6.99.5
   H(+) + NADH(2-) + an oxidized electron acceptor <-> AH2 + NAD(+)  (intracellular)
   Genes: MetaCyc_GI9Z_1085_MONOMER or MetaCyc_GI9Z_1075_MONOMER or MetaCyc_GI9Z_1076_MONOMER or MetaCyc_GI9Z_1077_MONOMER or MetaCyc_GI9Z_1078_MONOMER or MetaCyc_GI9Z_1079_MONOMER or MetaCyc_GI9Z_1080_MONOMER or MetaCyc_GI9Z_1081_MONOMER or MetaCyc_GI9Z_1082_MONOMER or MetaCyc_GI9Z_1083_MONOMER or MetaCyc_GI9Z_1084_MONOMER or MetaCyc_GI9Z_1086_MONOMER or MetaCyc_GI9Z_1087_MONOMER

89. succinate:acceptor oxidoreductase (MNXR56677_i), EC 1.3.99.1
   AH2 + fumarate(2-) <-> succinate(2-) + an oxidized electron acceptor  (intracellular)
   Genes: UM146_14000 or UM146_14005 or UM146_14010 or UM146_14015 or UM146_21005 or UM146_21010 or UM146_21015 or UM146_21020 or MetaCyc_GI9Z_4195_MONOMER or MetaCyc_GI9Z_4196_MONOMER or MetaCyc_GI9Z_2783_MONOMER or MetaCyc_GI9Z_2784_MONOMER or MetaCyc_GI9Z_4197_MONOMER or MetaCyc_GI9Z_4198_MONOMER

90. donor:hydrogen-peroxide oxidoreductase (MNXR59494_i), EC 1.11.1.16, 1.11.1.21, 1.11.1.7
   2 H2O + an oxidized electron acceptor <-> hydrogen peroxide + AH2  (intracellular)
   Genes: MetaCyc_GI9Z_3985_MONOMER

91. formate:acceptor oxidoreductase (MNXR57340_i), EC 1.1.99.33
   H(+) + formate + an oxidized electron acceptor <-> CO(2) + AH2  (intracellular)
   Genes: MetaCyc_GI9Z_3933_MONOMER or MetaCyc_GI9Z_3934_MONOMER or MetaCyc_GI9Z_3935_MONOMER or MetaCyc_GI9Z_3936_MONOMER

92. MNXR62680_i, EC 1.3.99.-
   AH2 + (2E)-3-[(3aS,4S,5R,7aS)-5-hydroxy-7a-methyl-1-oxo-octahydro-1H-inden-4-yl]prop-2-enoyl-CoA <-> 5-hydroxy-3-[(3aS,4S,5R,7aS)-7a-methyl-1,5-dioxo-octahydro-1H-inden-4-yl]propanoyl-CoA + an oxidized electron acceptor  (intracellular)

93. MNXR22342_i, EC 1.1.1.145
   H(+) + NADPH + 3-[(3aS,4S,7aS)-7a-methyl-1,5-dioxo-octahydro-1H-inden-4-yl]propanoyl-CoA <-> 5-hydroxy-3-[(3aS,4S,5R,7aS)-7a-methyl-1,5-dioxo-octahydro-1H-inden-4-yl]propanoyl-CoA + NADP(+)  (intracellular)

94. NADPH:quinone oxidoreductase (MNXR60400_i), EC 1.6.5.10, 1.6.5.2
   H(+) + a quinone + NADPH <-> a quinol + NADP(+)  (intracellular)
   Genes: MetaCyc_GI9Z_4067_MONOMER

95. MNXR37177_i, EC 1.1.5.4
   a quinone + (S)-malate <-> a quinol + oxaloacetate  (intracellular)
   Genes: MetaCyc_GI9Z_1150_MONOMER

96. MNXR52452_i, EC 1.1.5.4
   a menaquinol + oxaloacetate <-> a menaquinone + (S)-malate  (intracellular)

97. MNXR52040_i, EC 1.1.5.6
   2 H(+) + formate + a menaquinone <-> H(+) + CO(2) + a menaquinol  (intracellular)
   Genes: MetaCyc_GI9Z_1921_MONOMER or MetaCyc_GI9Z_3933_MONOMER or MetaCyc_GI9Z_3934_MONOMER or MetaCyc_GI9Z_3935_MONOMER or MetaCyc_GI9Z_3936_MONOMER

98. MNXR62553_i, EC 1.7.5.2
   H2O + dinitrogen oxide + a menaquinone <-> 2 nitric oxide + a menaquinol  (intracellular)
   Genes: MetaCyc_GI9Z_604_MONOMER

99. MNXR52433_i, EC 1.7.2.3
   H2O + trimethylamine + a menaquinone <-> H(+) + a menaquinol + trimethylamine N-oxide  (intracellular)
   Genes: MetaCyc_GI9Z_1554_MONOMER or MetaCyc_GI9Z_3582_MONOMER

100. MNXR52032_i, EC 1.8.5.3
   H2O + dimethyl sulfide + a menaquinone <-> a menaquinol + dimethyl sulfoxide  (intracellular)
   Genes: MetaCyc_GI9Z_2594_MONOMER

101. MNXR52426_i, EC 1.7.5.1
   2 H(+) + nitrite + H2O + a menaquinone <-> 2 H(+) + nitrate + a menaquinol  (intracellular)
   Genes: MetaCyc_GI9Z_1155_MONOMER or MetaCyc_GI9Z_1927_MONOMER or MetaCyc_GI9Z_1928_MONOMER or MetaCyc_GI9Z_1929_MONOMER or MetaCyc_GI9Z_1930_MONOMER or MetaCyc_GI9Z_2165_MONOMER or MetaCyc_GI9Z_2166_MONOMER or MetaCyc_GI9Z_2168_MONOMER

102. MNXR63898_i, EC 1.12.99.6
   2 H(+) + H2 + a menaquinone <-> 2 H(+) + a menaquinol  (intracellular)
   Genes: MetaCyc_GI9Z_279_MONOMER or MetaCyc_GI9Z_280_MONOMER or MetaCyc_GI9Z_2525_MONOMER or MetaCyc_GI9Z_278_MONOMER or MetaCyc_GI9Z_281_MONOMER or MetaCyc_GI9Z_2526_MONOMER

103. MNXR63934_i, EC 1.3.5.3
   protoporphyrinogen(2-) + 3 a menaquinone <-> 3 a menaquinol + Protoporphyrin  (intracellular)

104. MNXR52112_i, EC 1.3.5.4
   succinate(2-) + a menaquinone <-> a menaquinol + fumarate(2-)  (intracellular)
   Genes: MetaCyc_GI9Z_4195_MONOMER or MetaCyc_GI9Z_4196_MONOMER

105. MNXR22505_i, EC 4.3.2.1
   L-canavanine + fumarate(2-) <-> canavaninosuccinate  (intracellular)
   Genes: MetaCyc_GI9Z_4002_MONOMER

106. MNXR20784_i, EC 6.3.4.5
   H(+) + canavaninosuccinate + diphosphate(3-) + AMP <-> O-ureidohomoserine + ATP + L-aspartate(1-)  (intracellular)
   Genes: MetaCyc_GI9Z_105_MONOMER

107. MNXR23556_i, EC 2.1.3.-
   carbamoyl phosphate(2-) + L-canaline <-> O-ureidohomoserine + phosphate  (intracellular)
   Genes: MetaCyc_GI9Z_437_MONOMER or MetaCyc_GI9Z_4303_MONOMER

108. MNXR36924_i, EC 3.4.13.21
   an L-amino acid + L-aspartate(1-) <-> a dipetide with aspartate at N-terminal + H2O  (intracellular)
   Genes: MetaCyc_GI9Z_4031_MONOMER

109. nitric oxide, NADPH2:oxygen oxidoreductase (MNXR3850_i), EC 1.14.12.17
   H(+) + 2 nitrate + NADP(+) <-> 2 nitric oxide + 2 dioxygen + NADPH  (intracellular)
   Genes: MetaCyc_GI9Z_792_MONOMER

110. MNXR22275_i, EC 1.7.9.-
   H2O + 2 an oxidized pseudoazurin + dinitrogen oxide <-> 2 H(+) + a reduced pseudoazurin + 2 nitric oxide  (intracellular)
   Genes: MetaCyc_GI9Z_604_MONOMER

111. MNXR22261_i, EC 1.4.3.19
   H(+) + 2-iminoacetate + hydrogen peroxide <-> glycine + dioxygen  (intracellular)

112. MNXR20389_i, EC 1.4.4.2
   glycine + a [glycine-cleavage complex H protein] N6-lipoyl-L-lysine <-> a [glycine-cleavage complex H protein] N6-aminomethyldihydrolipoyl-L-lysine + CO(2)  (intracellular)
   Genes: MetaCyc_GI9Z_405_MONOMER

113. MNXR20390_i, EC 2.1.2.10
   a [glycine-cleavage complex H protein] N6-aminomethyldihydrolipoyl-L-lysine + (6S)-5,6,7,8-tetrahydrofolate <-> a [glycine-cleavage complex H protein] N6-dihydrolipoyl-L-lysine + NH4(+) + (6R)-5,10-methylenetetrahydrofolate  (intracellular)
   Genes: MetaCyc_GI9Z_403_MONOMER

114. MNXR23378_i, EC 1.8.1.4
   H(+) + NADH(2-) + a [glycine-cleavage complex H protein] N6-lipoyl-L-lysine <-> a [glycine-cleavage complex H protein] N6-dihydrolipoyl-L-lysine + NAD(+)  (intracellular)
   Genes: MetaCyc_GI9Z_4669_MONOMER

115. (S)-Propane-1,2-diol:NAD+ oxidoreductase (MNXR645_i), EC 1.1.1.77
   H(+) + NADH(2-) + (S)-lactaldehyde <-> (S)-propane-1,2-diol + NAD(+)  (intracellular)
   Genes: MetaCyc_GI9Z_515_MONOMER

116. MNXR64148_i, EC 1.2.1.-
   H2O + fatty aldehyde + NAD(+) <-> 2 H(+) + NADH(2-) + a straight chain 2,3,4-saturated fatty acid  (intracellular)

117. MNXR64149_i, EC 6.2.1.-
   diphosphate(3-) + AMP + a straight chain 2,3,4-saturated fatty acyl CoA <-> CoA + ATP + a straight chain 2,3,4-saturated fatty acid  (intracellular)
   Genes: MetaCyc_GI9Z_301_MONOMER

118. MNXR64215_i, EC 1.1.1.-
   H2O + 2 NAD(+) + UDP-N-acetyl-alpha-D-mannosamine <-> 3 H(+) + 2 NADH(2-) + UDP-N-acetyl-beta-D-mannosaminouronate  (intracellular)
   Genes: MetaCyc_GI9Z_3807_MONOMER

119. MNXR56888_i, EC 2.4.1.180
   H(+) + UDP + beta-D-ManNAcA-(1->4)-alpha-D-GlcNAc-1-diphospho-ditrans,octacis-undecaprenol <-> N-acetyl-D-glucosaminyldiphospho-ditrans,octacis-undecaprenol + UDP-N-acetyl-beta-D-mannosaminouronate  (intracellular)
   Genes: MetaCyc_GI9Z_3815_MONOMER

120. UDP-N-acetyl-D-glucosamine:undecaprenyl-phosphate N-acetyl-D-glucosamine phosphotransferase (MNXR39721_i), EC 2.7.8.33
   UDP-N-acetyl-alpha-D-glucosamine(2-) + ditrans,octacis-undecaprenyl phosphate <-> N-acetyl-D-glucosaminyldiphospho-ditrans,octacis-undecaprenol + UMP(2-)  (intracellular)
   Genes: MetaCyc_GI9Z_3804_MONOMER

121. RXN-14025
   UMP(2-) + H2O <-> uridine + phosphate  (intracellular)
   Genes: MetaCyc_GI9Z_3981_MONOMER or MetaCyc_GI9Z_3982_MONOMER or MetaCyc_GI9Z_3983_MONOMER or MetaCyc_GI9Z_564_MONOMER or MetaCyc_GI9Z_2981_MONOMER or MetaCyc_GI9Z_4519_MONOMER

122. MNXR62269_i, EC 2.7.8.-
   UDP-N-acetylmuramoyl-L-alanyl-D-glutamyl-6-carboxy-L-lysyl-D-alanyl-D-alanine + trans,octacis-decaprenyl phosphate <-> N-acetylmuramoyl-pentapeptide-diphospho-decaprenol + UMP(2-)  (intracellular)

123. MNXR62270_i, EC 2.4.1.227
   H(+) + N-acetylglucosamine--N-acetylmuramyl-(pentapeptide) pyrophosphoryl-decaprenol + UDP <-> N-acetylmuramoyl-pentapeptide-diphospho-decaprenol + UDP-N-acetyl-alpha-D-glucosamine(2-)  (intracellular)
   Genes: MetaCyc_GI9Z_4641_MONOMER

124. MNXR38095_i, EC 2.3.1.129
   UDP-N-acetyl-alpha-D-glucosamine(2-) + an (3R)-3-hydroxymyristoyl-[acp] <-> UDP-3-O-[(3R)-3-hydroxytetradecanoyl]-N-acetyl-alpha-D-glucosamine + holo-[acyl-carrier protein]  (intracellular)
   Genes: MetaCyc_GI9Z_4734_MONOMER

125. MNXR62886_i, EC 6.2.1.20
   stearate + ATP + holo-[acyl-carrier protein] <-> diphosphate(3-) + AMP + a stearoyl-[acp]  (intracellular)

126. MNXR62451_i, EC 1.2.1.80
   H(+) + NADPH + a stearoyl-[acp] <-> octadecanal + NADP(+) + holo-[acyl-carrier protein]  (intracellular)

127. MNXR62898_i, EC 4.1.99.-
   H2O + octadecanal <-> H(+) + heptadecane + formate  (intracellular)

128. Octadecanal alkane-lyase (MNXR8543_i), EC 4.1.99.5
   H2O + heptadecane + formate + 2 NADP(+) <-> H(+) + octadecanal + dioxygen + 2 NADPH  (intracellular)

129. superoxide:superoxide oxidoreductase (MNXR4893_i), EC 1.15.1.1
   2 H(+) + 2 superoxide <-> hydrogen peroxide + dioxygen  (intracellular)
   Genes: MetaCyc_GI9Z_1768_MONOMER or MetaCyc_GI9Z_1778_MONOMER or MetaCyc_GI9Z_3947_MONOMER

130. MNXR24262_i, EC 1.1.3.-
   (R)-2-hydroxyglutarate + dioxygen <-> 2-oxoglutarate + hydrogen peroxide  (intracellular)
   Genes: MetaCyc_GI9Z_658_MONOMER

131. dTDP-4-amino-4,6-dideoxy-D-galactose:2-oxoglutarate aminotransferase (MNXR33700_i), EC 2.6.1.-, 2.6.1.59
   dTDP-4-amino-4,6-dideoxy-D-galactose + 2-oxoglutarate <-> dTDP-4-dehydro-6-deoxy-alpha-D-glucose + L-glutamate  (intracellular)
   Genes: MetaCyc_GI9Z_3811_MONOMER

132. MNXR37110_i, EC 6.3.2.17
   ATP + an N10-formyl-tetrahydrofolate + L-glutamate <-> ADP + an N10-formyl-tetrahydrofolate + phosphate  (intracellular)
   Genes: MetaCyc_GI9Z_1047_MONOMER

133. MNXR22733_i, EC 3.5.4.9
   5,10-methenyl-tetrahydropteroyl-[γ-Glu](n) + H2O <-> an N10-formyl-tetrahydrofolate  (intracellular)
   Genes: MetaCyc_GI9Z_2931_MONOMER